Pathway: Microbial metabolism in diverse environments - Streptomyces sp. SAT1 (part 1 of 2)
KEGG pathway strt01120
Organism: Streptomyces sp. SAT1 (Prokaryotes > Bacteria > Actinomycetota > Streptomyces)
Genes are placed on KEGG's reference pathway by orthology. The organism may not use every step.
Class: Pathway map

## Pentose phosphate pathway (Pentose phosphate cycle) (module M00004, complete in this genome)
(1) beta-D-Glucose 6-phosphate <=> D-Glucono-1,5-lactone 6-phosphate. beta-D-Glucose 6-phosphate + NADP+ <=> D-Glucono-1,5-lactone 6-phosphate + NADPH + H+ (R02736, EC 1.1.1.363, 1.1.1.49). Catalysed by glucose-6-phosphate 1-dehydrogenase: A8713_07155, A8713_26890. Alternatively: beta-D-Glucose 6-phosphate + NAD+ <=> D-Glucono-1,5-lactone 6-phosphate + NADH + H+ (R10907, EC 1.1.1.363). Catalysed by glucose-6-phosphate 1-dehydrogenase: A8713_07155, A8713_26890.
(2) D-Glucono-1,5-lactone 6-phosphate <=> 6-Phospho-D-gluconate. D-Glucono-1,5-lactone 6-phosphate + H2O <=> 6-Phospho-D-gluconate (R02035, EC 3.1.1.31). Catalysed by 6-phosphogluconolactonase: A8713_07165; 6-phosphogluconolactonase: A8713_29155.
(3) 6-Phospho-D-gluconate <=> D-Ribulose 5-phosphate. 6-Phospho-D-gluconate + NADP+ <=> D-Ribulose 5-phosphate + CO2 + NADPH + H+ (R01528, EC 1.1.1.44). Catalysed by 6-phosphogluconate dehydrogenase: A8713_15755, A8713_26875, A8713_28350. Alternatively: 6-Phospho-D-gluconate + NAD+ <=> D-Ribulose 5-phosphate + CO2 + NADH + H+ (R10221, EC 1.1.1.343). Catalysed by 6-phosphogluconate dehydrogenase: A8713_15755, A8713_26875, A8713_28350.
(4) D-Ribulose 5-phosphate <=> D-Xylulose 5-phosphate (R01529, EC 5.1.3.1). Catalysed by ribulose-phosphate 3-epimerase: A8713_04980.
(5) From the product of step 3: D-Ribulose 5-phosphate <=> D-Ribose 5-phosphate. D-Ribose 5-phosphate <=> D-Ribulose 5-phosphate (R01056, EC 5.3.1.6). Catalysed by ribose 5-phosphate isomerase B: A8713_10380, A8713_27820.
(6) D-Ribose 5-phosphate + D-Xylulose 5-phosphate <=> Sedoheptulose 7-phosphate + D-Glyceraldehyde 3-phosphate. Sedoheptulose 7-phosphate + D-Glyceraldehyde 3-phosphate <=> D-Ribose 5-phosphate + D-Xylulose 5-phosphate (R01641, EC 2.2.1.1). Catalysed by transketolase: A8713_07145, A8713_26485, A8713_26900, A8713_27550, A8713_27555, A8713_31050, A8713_31055.
(7) Sedoheptulose 7-phosphate + D-Glyceraldehyde 3-phosphate <=> D-Erythrose 4-phosphate + D-Fructose 6-phosphate (R08575, EC 2.2.1.2). Catalysed by transaldolase: A8713_07150, A8713_26895.
(8) D-Erythrose 4-phosphate + D-Xylulose 5-phosphate <=> D-Fructose 6-phosphate + D-Glyceraldehyde 3-phosphate. D-Fructose 6-phosphate + D-Glyceraldehyde 3-phosphate <=> D-Erythrose 4-phosphate + D-Xylulose 5-phosphate (R01067, EC 2.2.1.1). Catalysed by transketolase: A8713_07145, A8713_26485, A8713_26900, A8713_27550, A8713_27555, A8713_31050, A8713_31055.
(9) D-Fructose 6-phosphate <=> alpha-D-Glucose 6-phosphate. alpha-D-Glucose 6-phosphate <=> D-Fructose 6-phosphate (R13199, EC 5.3.1.9). Catalysed by glucose-6-phosphate isomerase: A8713_26880.
(10) alpha-D-Glucose 6-phosphate <=> beta-D-Glucose 6-phosphate (R02739, EC 5.3.1.9). Catalysed by glucose-6-phosphate isomerase: A8713_26880.

## Ectoine biosynthesis, aspartate => ectoine (module M00033, complete in this genome)
(1) L-Aspartate <=> 4-Phospho-L-aspartate. ATP + L-Aspartate <=> ADP + 4-Phospho-L-aspartate (R00480, EC 2.7.2.4). Catalysed by aspartate kinase: A8713_16945.
(2) 4-Phospho-L-aspartate <=> L-Aspartate 4-semialdehyde. L-Aspartate 4-semialdehyde + Orthophosphate + NADP+ <=> 4-Phospho-L-aspartate + NADPH + H+ (R02291, EC 1.2.1.11). Catalysed by aspartate-semialdehyde dehydrogenase: A8713_10465, A8713_16950.
(3) L-Aspartate 4-semialdehyde <=> L-2,4-Diaminobutanoate. L-Glutamate + L-Aspartate 4-semialdehyde <=> 2-Oxoglutarate + L-2,4-Diaminobutanoate (R06977, EC 2.6.1.76). Catalysed by diaminobutyrate-2-oxoglutarate transaminase: A8713_06890, A8713_23790.
(4) L-2,4-Diaminobutanoate <=> N(gamma)-Acetyldiaminobutyrate. L-2,4-Diaminobutanoate + Acetyl-CoA <=> N(gamma)-Acetyldiaminobutyrate + CoA (R06978, EC 2.3.1.178). Catalysed by L-2,4-diaminobutyric acid acetyltransferase: A8713_06885.
(5) N(gamma)-Acetyldiaminobutyrate <=> Ectoine. N(gamma)-Acetyldiaminobutyrate <=> H2O + Ectoine (R06979, EC 4.2.1.108). Catalysed by L-ectoine synthase: ectC (A8713_06895).

## Methylcitrate cycle (module M00982, complete in this genome)
(1) Oxaloacetate + Propanoyl-CoA <=> 2-Methylcitrate. 2-Methylcitrate + CoA <=> Propanoyl-CoA + Oxaloacetate + H2O (R00931, EC 2.3.3.5). Catalysed by 2-methylcitrate synthase: A8713_24735.
(2) 2-Methylcitrate <=> 2-Methyl-trans-aconitate. Reaction R11263. No gene is listed for this step.
(3) 2-Methyl-trans-aconitate <=> (Z)-But-2-ene-1,2,3-tricarboxylate. Reaction R11264. No gene is listed for this step.
  Alternative to steps 2-3: 2-Methylcitrate <=> (Z)-But-2-ene-1,2,3-tricarboxylate. 2-Methylcitrate <=> (Z)-But-2-ene-1,2,3-tricarboxylate + H2O (R04424, EC 4.2.1.79). Catalysed by 2-methylcitrate dehydratase: A8713_24725.
(4) (Z)-But-2-ene-1,2,3-tricarboxylate <=> (2S,3R)-3-Hydroxybutane-1,2,3-tricarboxylate. (2S,3R)-3-Hydroxybutane-1,2,3-tricarboxylate <=> (Z)-But-2-ene-1,2,3-tricarboxylate + H2O (R04425, EC 4.2.1.99). Catalysed by aconitate hydratase A / 2-methylisocitrate dehydratase: A8713_25015.
(5) (2S,3R)-3-Hydroxybutane-1,2,3-tricarboxylate <=> Succinate. (2S,3R)-3-Hydroxybutane-1,2,3-tricarboxylate <=> Pyruvate + Succinate (R00409, EC 4.1.3.30). Catalysed by methylisocitrate lyase: A8713_24730.
(6) Succinate <=> Fumarate. Quinone + Succinate <=> Hydroquinone + Fumarate (R02164, EC 1.3.5.1). Catalysed by succinate dehydrogenase flavoprotein subunit: A8713_19495, sdhA (A8713_28605); succinate dehydrogenase iron-sulfur subunit: A8713_19490, A8713_28610; succinate dehydrogenase cytochrome b subunit: A8713_19505, A8713_28600; succinate dehydrogenase membrane anchor subunit: A8713_19500.
(7) Fumarate <=> (S)-Malate. (S)-Malate <=> Fumarate + H2O (R01082, EC 4.2.1.2). Catalysed by fumarate hydratase, class I: A8713_20250; fumarate hydratase, class II: aspA (A8713_20245).
(8) (S)-Malate <=> Oxaloacetate. (S)-Malate + NAD+ <=> Oxaloacetate + NADH + H+ (R00342, EC 1.1.1.37). Catalysed by malate dehydrogenase: A8713_19320.

## Assimilatory sulfate reduction, sulfate => H2S (module M00176, complete in this genome)
(1) Sulfate <=> Adenylyl sulfate. ATP + Sulfate <=> Diphosphate + Adenylyl sulfate (R00529, EC 2.7.7.4). Catalysed by sulfate adenylyltransferase subunit 1: A8713_25420, A8713_31125; sulfate adenylyltransferase subunit 2: A8713_25425, A8713_31120.
(2) Adenylyl sulfate <=> 3'-Phosphoadenylyl sulfate. ATP + Adenylyl sulfate <=> ADP + 3'-Phosphoadenylyl sulfate (R00509, EC 2.7.1.25). Catalysed by adenylylsulfate kinase: A8713_25430, A8713_31115.
(3) 3'-Phosphoadenylyl sulfate <=> Sulfite. Thioredoxin + 3'-Phosphoadenylyl sulfate <=> Thioredoxin disulfide + Sulfite + Adenosine 3',5'-bisphosphate (R02021, EC 1.8.4.8). Catalysed by phosphoadenosine phosphosulfate reductase: A8713_25435.
(4) Sulfite <=> Hydrogen sulfide. Hydrogen sulfide + 6 Oxidized ferredoxin + 3 H2O <=> Sulfite + 6 Reduced ferredoxin + 6 H+ (R00859, EC 1.8.7.1). Catalysed by sulfite reductase (ferredoxin): A8713_25445.

## Phosphate acetyltransferase-acetate kinase pathway, acetyl-CoA => acetate (module M00579, complete in this genome)
(1) Acetyl-CoA <=> Acetyl phosphate. Acetyl-CoA + Orthophosphate <=> CoA + Acetyl phosphate (R00230, EC 2.3.1.8). Catalysed by phosphate acetyltransferase: A8713_21875.
(2) Acetyl phosphate <=> Acetate. ATP + Acetate <=> ADP + Acetyl phosphate (R00315, EC 2.7.2.1). Catalysed by acetate kinase: A8713_21870.

## Reductive citrate cycle (Arnon-Buchanan cycle) (module M00173, partly present)
(1) Acetyl-CoA <=> Pyruvate. 2 Reduced ferredoxin + Acetyl-CoA + CO2 + 2 H+ <=> 2 Oxidized ferredoxin + Pyruvate + CoA (R01196, EC 1.2.7.11). Catalysed by 2-oxoglutarate/2-oxoacid ferredoxin oxidoreductase subunit alpha: A8713_18340; 2-oxoglutarate/2-oxoacid ferredoxin oxidoreductase subunit beta: A8713_31710.
(2) Pyruvate <=> Phosphoenolpyruvate. ATP + Pyruvate + Orthophosphate <=> AMP + Phosphoenolpyruvate + Diphosphate (R00206, EC 2.7.9.1). Catalysed by pyruvate, orthophosphate dikinase: A8713_09645.
(3) Phosphoenolpyruvate <=> Oxaloacetate. Orthophosphate + Oxaloacetate <=> H2O + Phosphoenolpyruvate + CO2 (R00345, EC 4.1.1.31). Catalysed by phosphoenolpyruvate carboxylase: A8713_12710.
  Alternative to steps 2-3: Pyruvate <=> Oxaloacetate. ATP + Pyruvate + HCO3- <=> ADP + Orthophosphate + Oxaloacetate (R00344, EC 6.4.1.1). Catalysed by pyruvate carboxylase: A8713_30045.
(4) Oxaloacetate <=> (S)-Malate. Reaction R00342 (A8713_19320), as in step 8 of module M00982.
(5) (S)-Malate <=> Fumarate. Reaction R01082 (A8713_20250, aspA), as in step 7 of module M00982.
(6) Fumarate <=> Succinate. Reaction R02164 (A8713_19495, sdhA, A8713_19490, A8713_28610, A8713_19505, A8713_28600, A8713_19500), as in step 6 of module M00982.
(7) Succinate <=> Succinyl-CoA. ATP + Succinate + CoA <=> ADP + Orthophosphate + Succinyl-CoA (R00405, EC 6.2.1.5). Catalysed by succinyl-CoA synthetase alpha subunit: A8713_19220; succinyl-CoA synthetase beta subunit: A8713_19215.
(8) Succinyl-CoA <=> 2-Oxoglutarate. 2 Reduced ferredoxin + Succinyl-CoA + CO2 + 2 H+ <=> 2 Oxidized ferredoxin + 2-Oxoglutarate + CoA (R01197, EC 1.2.7.11, 1.2.7.3). Catalysed by 2-oxoglutarate/2-oxoacid ferredoxin oxidoreductase subunit alpha: A8713_18340; 2-oxoglutarate/2-oxoacid ferredoxin oxidoreductase subunit beta: A8713_31710.
(9) 2-Oxoglutarate <=> Isocitrate. Isocitrate + NADP+ <=> 2-Oxoglutarate + CO2 + NADPH + H+ (R00267, EC 1.1.1.42). Catalysed by isocitrate dehydrogenase: A8713_28155.
(10) Isocitrate <=> cis-Aconitate. Isocitrate <=> cis-Aconitate + H2O (R01900, EC 4.2.1.3). Catalysed by aconitate hydratase: A8713_25015.
(11) cis-Aconitate <=> Citrate. Citrate <=> cis-Aconitate + H2O (R01325, EC 4.2.1.3). Catalysed by aconitate hydratase: A8713_25015.
(12) Citrate <=> (3S)-Citryl-CoA. Reaction R01322. No gene is listed for this step.
(13) (3S)-Citryl-CoA <=> Oxaloacetate + Acetyl-CoA. Reaction R00354. No gene is listed for this step.

## Reductive pentose phosphate cycle (Calvin cycle) (module M00165, partly present)
(1) CO2 + D-Ribulose 1,5-bisphosphate <=> 3-Phospho-D-glycerate. Reaction R00024. No gene is listed for this step.
(2) 3-Phospho-D-glycerate <=> 3-Phospho-D-glyceroyl phosphate. ATP + 3-Phospho-D-glycerate <=> ADP + 3-Phospho-D-glyceroyl phosphate (R01512, EC 2.7.2.3). Catalysed by phosphoglycerate kinase: pgk (A8713_07195).
(3) 3-Phospho-D-glyceroyl phosphate <=> D-Glyceraldehyde 3-phosphate. D-Glyceraldehyde 3-phosphate + Orthophosphate + NAD+ <=> 3-Phospho-D-glyceroyl phosphate + NADH + H+ (R01061, EC 1.2.1.12). Catalysed by glyceraldehyde 3-phosphate dehydrogenase (phosphorylating): A8713_07200, A8713_29955, A8713_30480.
(4) D-Glyceraldehyde 3-phosphate <=> Glycerone phosphate (R01015, EC 5.3.1.1). Catalysed by triosephosphate isomerase (TIM): A8713_07190.
(5) D-Glyceraldehyde 3-phosphate + Glycerone phosphate <=> D-Fructose 1,6-bisphosphate. D-Fructose 1,6-bisphosphate <=> Glycerone phosphate + D-Glyceraldehyde 3-phosphate (R01068, EC 4.1.2.13). Catalysed by fructose-bisphosphate aldolase, class II: A8713_03440, A8713_16770.
(6) D-Fructose 1,6-bisphosphate <=> D-Fructose 6-phosphate. D-Fructose 1,6-bisphosphate + H2O <=> D-Fructose 6-phosphate + Orthophosphate (R00762, EC 3.1.3.11). Catalysed by fructose-1,6-bisphosphatase II: A8713_20265.
(7) D-Fructose 6-phosphate + D-Glyceraldehyde 3-phosphate <=> D-Erythrose 4-phosphate + D-Xylulose 5-phosphate. Reaction R01067 (A8713_07145, A8713_26485, A8713_26900, A8713_27550, A8713_27555, A8713_31050, A8713_31055), as in step 8 of module M00004.
(8) D-Erythrose 4-phosphate + Glycerone phosphate <=> Sedoheptulose 1,7-bisphosphate. Sedoheptulose 1,7-bisphosphate <=> Glycerone phosphate + D-Erythrose 4-phosphate (R01829, EC 4.1.2.13). Catalysed by fructose-bisphosphate aldolase, class II: A8713_03440, A8713_16770.
(9) From the product of step 7: D-Erythrose 4-phosphate + D-Fructose 6-phosphate <=> Sedoheptulose 7-phosphate + D-Glyceraldehyde 3-phosphate. Reaction R08575 (A8713_07150, A8713_26895), as in step 7 of module M00004.
(10) From the product of step 8: Sedoheptulose 1,7-bisphosphate <=> Sedoheptulose 7-phosphate. Reaction R01845. No gene is listed for this step.
(11) Sedoheptulose 7-phosphate + D-Glyceraldehyde 3-phosphate <=> D-Ribose 5-phosphate + D-Xylulose 5-phosphate. Reaction R01641 (A8713_07145, A8713_26485, A8713_26900, A8713_27550, A8713_27555, A8713_31050, A8713_31055), as in step 6 of module M00004.
(12) D-Ribose 5-phosphate <=> D-Ribulose 5-phosphate. Reaction R01056 (A8713_10380, A8713_27820), as in step 5 of module M00004.
(13) From the product of step 11: D-Xylulose 5-phosphate <=> D-Ribulose 5-phosphate. Reaction R01529 (A8713_04980), as in step 4 of module M00004.
(14) D-Ribulose 5-phosphate <=> D-Ribulose 1,5-bisphosphate. Reaction R01523. No gene is listed for this step.

## Lysine degradation, bacteria, L-lysine => glutarate => succinate/acetyl-CoA (module M00957, partly present)
(1) L-Lysine <=> 5-Aminopentanamide. L-Lysine + Oxygen <=> 5-Aminopentanamide + CO2 + H2O (R00449, EC 1.13.12.2). Catalysed by lysine 2-monooxygenase: A8713_04935.
(2) 5-Aminopentanamide <=> 5-Aminopentanoate. 5-Aminopentanamide + H2O <=> 5-Aminopentanoate + Ammonia (R02273, EC 3.5.1.30). Catalysed by 5-aminopentanamidase: A8713_04940.
(3) 5-Aminopentanoate <=> 5-Oxopentanoate. 5-Aminopentanoate + 2-Oxoglutarate <=> 5-Oxopentanoate + L-Glutamate (R02274, EC 2.6.1.48). Catalysed by 4-aminobutyrate aminotransferase / (S)-3-amino-2-methylpropionate transaminase / 5-aminovalerate transaminase: A8713_23215.
(4) 5-Oxopentanoate <=> Glutarate. 5-Oxopentanoate + NAD+ + H2O <=> Glutarate + NADH + H+ (R02401, EC 1.2.1.20). Catalysed by succinate-semialdehyde dehydrogenase / glutarate-semialdehyde dehydrogenase: A8713_03995.
(5) Glutarate + 2-Oxoglutarate <=> (S)-2-Hydroxyglutarate + Succinate. Reaction R12216. No gene is listed for this step.
(6) (S)-2-Hydroxyglutarate <=> 2-Oxoglutarate. (S)-2-Hydroxyglutarate + Quinone <=> 2-Oxoglutarate + Hydroquinone (R12217, EC 1.1.5.13). Catalysed by (S)-2-hydroxyglutarate dehydrogenase: A8713_14630.
(7) From the product of step 4: Glutarate <=> Glutaryl-CoA. Reaction R13035. No gene is listed for this step.
(8) Glutaryl-CoA <=> Crotonoyl-CoA. Glutaryl-CoA + Electron-transferring flavoprotein <=> Crotonoyl-CoA + Reduced electron-transferring flavoprotein + CO2 (R02488, EC 1.3.8.6). Catalysed by glutaryl-CoA dehydrogenase: A8713_06330.
(9) Crotonoyl-CoA <=> (S)-3-Hydroxybutanoyl-CoA. (S)-3-Hydroxybutanoyl-CoA <=> Crotonoyl-CoA + H2O (R03026, EC 4.2.1.17). Catalysed by enoyl-CoA hydratase: A8713_22080, A8713_24695; 3-hydroxyacyl-CoA dehydrogenase / enoyl-CoA hydratase / 3-hydroxybutyryl-CoA epimerase: A8713_27215.
(10) (S)-3-Hydroxybutanoyl-CoA <=> Acetoacetyl-CoA. (S)-3-Hydroxybutanoyl-CoA + NAD+ <=> Acetoacetyl-CoA + NADH + H+ (R01975, EC 1.1.1.35). Catalysed by 3-hydroxyacyl-CoA dehydrogenase / enoyl-CoA hydratase / 3-hydroxybutyryl-CoA epimerase: A8713_27215.
(11) Acetoacetyl-CoA <=> Acetyl-CoA. 2 Acetyl-CoA <=> CoA + Acetoacetyl-CoA (R00238, EC 2.3.1.16, 2.3.1.9). Catalysed by acetyl-CoA C-acetyltransferase: A8713_12500, A8713_18100, A8713_21775, A8713_27210; acetyl-CoA acyltransferase: A8713_25085.

## Phenylacetate degradation, phenylaxetate => acetyl-CoA/succinyl-CoA (module M00878, partly present)
(1) Phenylacetic acid <=> Phenylacetyl-CoA. ATP + Phenylacetic acid + CoA <=> AMP + Diphosphate + Phenylacetyl-CoA (R02539, EC 6.2.1.30). Catalysed by phenylacetate-CoA ligase: A8713_02745.
(2) Phenylacetyl-CoA <=> 2-(1,2-Epoxy-1,2-dihydrophenyl)acetyl-CoA. Phenylacetyl-CoA + Oxygen + NADPH + H+ <=> 2-(1,2-Epoxy-1,2-dihydrophenyl)acetyl-CoA + H2O + NADP+ (R09838, EC 1.14.13.149). Catalysed by ring-1,2-phenylacetyl-CoA epoxidase subunit PaaA: A8713_16000; ring-1,2-phenylacetyl-CoA epoxidase subunit PaaB: A8713_15995; ring-1,2-phenylacetyl-CoA epoxidase subunit PaaC: A8713_15990; ring-1,2-phenylacetyl-CoA epoxidase subunit PaaD: A8713_15985; ring-1,2-phenylacetyl-CoA epoxidase subunit PaaE: A8713_15980.
(3) 2-(1,2-Epoxy-1,2-dihydrophenyl)acetyl-CoA <=> 2-Oxepin-2(3H)-ylideneacetyl-CoA (R09837, EC 5.3.3.18). Catalysed by 2-(1,2-epoxy-1,2-dihydrophenyl)acetyl-CoA isomerase: A8713_20670.
(4) 2-Oxepin-2(3H)-ylideneacetyl-CoA <=> 3-Oxo-5,6-dehydrosuberyl-CoA semialdehyde. Reaction R09836. No gene is listed for this step.
(5) 3-Oxo-5,6-dehydrosuberyl-CoA semialdehyde <=> 3-Oxo-5,6-dehydrosuberyl-CoA. Reaction R09820. No gene is listed for this step.
(6) 3-Oxo-5,6-dehydrosuberyl-CoA <=> 5-Carboxy-2-pentenoyl-CoA. 3-Oxo-5,6-dehydrosuberyl-CoA + CoA <=> 5-Carboxy-2-pentenoyl-CoA + Acetyl-CoA (R09839, EC 2.3.1.223). Catalysed by 2-(1,2-epoxy-1,2-dihydrophenyl)acetyl-CoA isomerase: A8713_20670.
(7) 5-Carboxy-2-pentenoyl-CoA <=> (3S)-3-Hydroxyadipyl-CoA. 5-Carboxy-2-pentenoyl-CoA + H2O <=> (3S)-3-Hydroxyadipyl-CoA (R06942, EC 4.2.1.17). Catalysed by enoyl-CoA hydratase: A8713_22080, A8713_24695; 3-hydroxyacyl-CoA dehydrogenase / enoyl-CoA hydratase / 3-hydroxybutyryl-CoA epimerase: A8713_27215.
(8) (3S)-3-Hydroxyadipyl-CoA <=> 3-Oxoadipyl-CoA. (3S)-3-Hydroxyadipyl-CoA + NAD+ <=> 3-Oxoadipyl-CoA + NADH + H+ (R06941, EC 1.1.1.157, 1.1.1.35). Catalysed by 3-hydroxybutyryl-CoA dehydrogenase: A8713_01520, A8713_05570, A8713_16025, A8713_21705, A8713_26370; 3-hydroxyacyl-CoA dehydrogenase / enoyl-CoA hydratase / 3-hydroxybutyryl-CoA epimerase: A8713_27215.
(9) 3-Oxoadipyl-CoA <=> Succinyl-CoA. Succinyl-CoA + Acetyl-CoA <=> CoA + 3-Oxoadipyl-CoA (R00829, EC 2.3.1.16). Catalysed by acetyl-CoA acyltransferase: A8713_25085.

## F420 biosynthesis, archaea (module M00378, partly present)
(1) 5-Amino-6-(1-D-ribitylamino)uracil <=> 5-Amino-5-(4-hydroxybenzyl)-6-(D-ribitylimino)-5,6-dihydrouracil. 5-Amino-6-(1-D-ribitylamino)uracil + L-Tyrosine + S-Adenosyl-L-methionine <=> 5-Amino-5-(4-hydroxybenzyl)-6-(D-ribitylimino)-5,6-dihydrouracil + Iminoglycine + L-Methionine + 5'-Deoxyadenosine (R12161, EC 2.5.1.147). Catalysed by FO synthase: fbiC (A8713_13345).
(2) 5-Amino-5-(4-hydroxybenzyl)-6-(D-ribitylimino)-5,6-dihydrouracil <=> 7,8-Didemethyl-8-hydroxy-5-deazariboflavin. 5-Amino-5-(4-hydroxybenzyl)-6-(D-ribitylimino)-5,6-dihydrouracil + S-Adenosyl-L-methionine <=> 7,8-Didemethyl-8-hydroxy-5-deazariboflavin + Ammonia + L-Methionine + 5'-Deoxyadenosine (R12162, EC 4.3.1.32). Catalysed by FO synthase: fbiC.
(3) New starting compound: (2S)-2-Phospholactate <=> (2S)-Lactyl-2-diphospho-5'-guanosine. (2S)-2-Phospholactate + GTP <=> (2S)-Lactyl-2-diphospho-5'-guanosine + Diphosphate (R09397, EC 2.7.7.68). Catalysed by 2-phospho-L-lactate/phosphoenolpyruvate guanylyltransferase: A8713_22665.
(4) (2S)-Lactyl-2-diphospho-5'-guanosine + 7,8-Didemethyl-8-hydroxy-5-deazariboflavin <=> Coenzyme F420-0. 7,8-Didemethyl-8-hydroxy-5-deazariboflavin + (2S)-Lactyl-2-diphospho-5'-guanosine <=> Coenzyme F420-0 + GMP (R09398, EC 2.7.8.28). Catalysed by LPPG:FO 2-phospho-L-lactate transferase: A8713_12280.
(5) Coenzyme F420-0 <=> Coenzyme F420-1. Coenzyme F420-0 + GTP + L-Glutamate <=> Coenzyme F420-1 + GDP + Orthophosphate (R09399, EC 6.3.2.31). Catalysed by dehydro coenzyme F420 reductase / coenzyme F420-0:L-glutamate ligase / coenzyme F420-1:gamma-L-glutamate ligase: A8713_12285.
(6) Coenzyme F420-1 <=> Coenzyme F420. Coenzyme F420-1 + GTP + L-Glutamate <=> Coenzyme F420 + GDP + Orthophosphate (R09400, EC 6.3.2.34). Catalysed by dehydro coenzyme F420 reductase / coenzyme F420-0:L-glutamate ligase / coenzyme F420-1:gamma-L-glutamate ligase: A8713_12285.

## Xylene degradation, xylene => methylbenzoate (module M00537, partly present)
(1) p-Xylene <=> 4-Methylbenzyl alcohol. Reaction R05288. No gene is listed for this step.
(2) 4-Methylbenzyl alcohol <=> p-Tolualdehyde. 4-Methylbenzyl alcohol + NAD+ <=> p-Tolualdehyde + NADH + H+ (R05282, EC 1.1.1.90). Catalysed by aryl-alcohol dehydrogenase: A8713_30880.
(3) p-Tolualdehyde <=> Toluate. p-Tolualdehyde + NADP+ + H2O <=> Toluate + NADPH + H+ (R05289, EC 1.2.1.28). Catalysed by benzaldehyde dehydrogenase (NAD): A8713_01940.
(4) New starting compound: o-Xylene <=> 2-Methylbenzyl alcohol. Reaction R05442. No gene is listed for this step.
(5) 2-Methylbenzyl alcohol <=> 2-Methylbenzaldehyde. 2-Methylbenzyl alcohol + NAD+ <=> 2-Methylbenzaldehyde + NADH + H+ (R05348, EC 1.1.1.90). Catalysed by aryl-alcohol dehydrogenase: A8713_30880.
(6) 2-Methylbenzaldehyde <=> o-Toluate. 2-Methylbenzaldehyde + NADP+ + H2O <=> o-Toluate + NADPH + H+ (R05663, EC 1.2.1.28). Catalysed by benzaldehyde dehydrogenase (NAD): A8713_01940.
(7) New starting compound: m-Xylene <=> 3-Methylbenzyl alcohol. Reaction R05443. No gene is listed for this step.
(8) 3-Methylbenzyl alcohol <=> 3-Methylbenzaldehyde. 3-Methylbenzyl alcohol + NAD+ <=> 3-Methylbenzaldehyde + NADH + H+ (R05347, EC 1.1.1.90). Catalysed by aryl-alcohol dehydrogenase: A8713_30880.
(9) 3-Methylbenzaldehyde <=> m-Methylbenzoate. 3-Methylbenzaldehyde + NADP+ + H2O <=> m-Methylbenzoate + NADPH + H+ (R05664, EC 1.2.1.28). Catalysed by benzaldehyde dehydrogenase (NAD): A8713_01940.

## Trans-cinnamate degradation, trans-cinnamate => acetyl-CoA (module M00545, partly present)
(1) trans-Cinnamate <=> cis-3-(3-Carboxyethenyl)-3,5-cyclohexadiene-1,2-diol. trans-Cinnamate + Oxygen + NADH + H+ <=> cis-3-(3-Carboxyethenyl)-3,5-cyclohexadiene-1,2-diol + NAD+ (R06783, EC 1.14.12.19). Catalysed by 3-phenylpropionate/trans-cinnamate dioxygenase ferredoxin reductase component: A8713_00890, A8713_07955, A8713_09570; 3-phenylpropionate/trans-cinnamate dioxygenase ferredoxin component: A8713_07095.
(2) cis-3-(3-Carboxyethenyl)-3,5-cyclohexadiene-1,2-diol <=> trans-2,3-Dihydroxycinnamate. Reaction R06785. No gene is listed for this step.
(3) From the substrate of step 1: trans-Cinnamate => trans-3-Hydroxycinnamate. Reaction R06781. No gene is listed for this step.
(4) trans-3-Hydroxycinnamate <=> trans-2,3-Dihydroxycinnamate. trans-3-Hydroxycinnamate + Oxygen + NADH + H+ <=> trans-2,3-Dihydroxycinnamate + H2O + NAD+ (R06787, EC 1.14.13.127). Catalysed by 3-(3-hydroxy-phenyl)propionate hydroxylase: A8713_23670.
(5) trans-2,3-Dihydroxycinnamate <=> 2-Hydroxy-6-ketononatrienedioate. Reaction R06788. No gene is listed for this step.
(6) 2-Hydroxy-6-ketononatrienedioate <=> 2-Hydroxy-2,4-pentadienoate. Reaction R06789. No gene is listed for this step.
(7) 2-Hydroxy-2,4-pentadienoate <=> 4-Hydroxy-2-oxopentanoate. 2-Hydroxy-2,4-pentadienoate + H2O <=> 4-Hydroxy-2-oxopentanoate (R02601, EC 4.2.1.80). Catalysed by 2-keto-4-pentenoate hydratase: A8713_24495.
(8) 4-Hydroxy-2-oxopentanoate <=> Acetaldehyde. Acetaldehyde + Pyruvate <=> 4-Hydroxy-2-oxopentanoate (R00750, EC 4.1.3.39). Catalysed by 4-hydroxy 2-oxovalerate aldolase: A8713_24505.
(9) Acetaldehyde <=> Acetyl-CoA. Acetaldehyde + CoA + NAD+ <=> Acetyl-CoA + NADH + H+ (R00228, EC 1.2.1.10). Catalysed by acetaldehyde dehydrogenase: A8713_24500.

## Homoprotocatechuate degradation, homoprotocatechuate => 2-oxohept-3-enedioate (module M00533, partly present)
(1) 3,4-Dihydroxyphenylacetate <=> 2-Hydroxy-5-carboxymethylmuconate semialdehyde. 3,4-Dihydroxyphenylacetate + Oxygen <=> 2-Hydroxy-5-carboxymethylmuconate semialdehyde (R03303, EC 1.13.11.15). Catalysed by 3,4-dihydroxyphenylacetate 2,3-dioxygenase: A8713_00875.
(2) 2-Hydroxy-5-carboxymethylmuconate semialdehyde <=> 5-Carboxymethyl-2-hydroxymuconate. 2-Hydroxy-5-carboxymethylmuconate semialdehyde + NAD+ + H2O <=> 5-Carboxymethyl-2-hydroxymuconate + NADH + H+ (R04418, EC 1.2.1.60). Catalysed by 5-carboxymethyl-2-hydroxymuconic-semialdehyde dehydrogenase: A8713_00800, A8713_00880.
(3) 5-Carboxymethyl-2-hydroxymuconate <=> 5-Carboxy-2-oxohept-3-enedioate. Reaction R04379. No gene is listed for this step.
(4) 5-Carboxy-2-oxohept-3-enedioate <=> 2-Hydroxyhepta-2,4-dienedioate. 5-Carboxy-2-oxohept-3-enedioate <=> 2-Hydroxyhepta-2,4-dienedioate + CO2 (R04380, EC 4.1.1.68). Catalysed by 5-oxopent-3-ene-1,2,5-tricarboxylate decarboxylase / 2-hydroxyhepta-2,4-diene-1,7-dioate isomerase: A8713_00810.
(5) 2-Hydroxyhepta-2,4-dienedioate <=> 2-Oxohept-3-enedioate. 2-Oxohept-3-enedioate <=> 2-Hydroxyhepta-2,4-dienedioate (R04134, EC 5.3.3.-). Catalysed by 5-oxopent-3-ene-1,2,5-tricarboxylate decarboxylase / 2-hydroxyhepta-2,4-diene-1,7-dioate isomerase: A8713_00810.

## Semi-phosphorylative Entner-Doudoroff pathway, gluconate => glycerate-3P (module M00308, partly present)
(1) D-Gluconic acid <=> 2-Dehydro-3-deoxy-D-gluconate. Reaction R01538. No gene is listed for this step.
(2) 2-Dehydro-3-deoxy-D-gluconate <=> 2-Dehydro-3-deoxy-6-phospho-D-gluconate. ATP + 2-Dehydro-3-deoxy-D-gluconate <=> ADP + 2-Dehydro-3-deoxy-6-phospho-D-gluconate (R01541, EC 2.7.1.45). Catalysed by 2-dehydro-3-deoxygluconokinase: A8713_20035.
(3) 2-Dehydro-3-deoxy-6-phospho-D-gluconate <=> D-Glyceraldehyde 3-phosphate + Pyruvate (R05605, EC 4.1.2.14). Catalysed by 2-dehydro-3-deoxyphosphogluconate aldolase / (4S)-4-hydroxy-2-oxoglutarate aldolase: A8713_08860.
(4) D-Glyceraldehyde 3-phosphate <=> 3-Phospho-D-glyceroyl phosphate. Reaction R01061 (A8713_07200, A8713_29955, A8713_30480), as in step 3 of module M00165.
(5) 3-Phospho-D-glyceroyl phosphate <=> 3-Phospho-D-glycerate. Reaction R01512 (pgk), as in step 2 of module M00165.

## Toluene degradation, toluene => benzoate (module M00538, partly present)
(1) Toluene <=> Benzyl alcohol. Reaction R02550. No gene is listed for this step.
(2) Benzyl alcohol <=> Benzaldehyde. Benzyl alcohol + NAD+ <=> Benzaldehyde + NADH + H+ (R01763, EC 1.1.1.90). Catalysed by aryl-alcohol dehydrogenase: A8713_30880.
(3) Benzaldehyde <=> Benzoate. Benzaldehyde + NAD+ + H2O <=> Benzoate + NADH + H+ (R01419, EC 1.2.1.28). Catalysed by benzaldehyde dehydrogenase (NAD): A8713_01940.

## Dissimilatory nitrate reduction, nitrate => ammonia (module M00530, partly present)
(1) Nitrate <=> Nitrite. Nitrite + Acceptor + H2O <=> Nitrate + Reduced acceptor (R00798, EC 1.7.99.-). Catalysed by nitrate reductase / nitrite oxidoreductase, alpha subunit: A8713_16355, A8713_29810; nitrate reductase / nitrite oxidoreductase, beta subunit: A8713_16350, A8713_29815; nitrate reductase gamma subunit: A8713_29825. Alternatively: Nitrate + Hydroquinone <=> Nitrite + Quinone + H2O (R09497, EC 1.7.5.1). Catalysed by nitrate reductase / nitrite oxidoreductase, alpha subunit: A8713_16355, A8713_29810; nitrate reductase / nitrite oxidoreductase, beta subunit: A8713_16350, A8713_29815; nitrate reductase gamma subunit: A8713_29825.
(2) Nitrite <=> Ammonia. Reaction R00787 or R05712. No gene is listed for this step.

## Further reactions
  Acetyl-CoA <=> Malonyl-CoA. ATP + Acetyl-CoA + HCO3- <=> ADP + Orthophosphate + Malonyl-CoA (R00742, EC 6.4.1.2). Catalysed by acetyl-CoA/propionyl-CoA/long-chain acyl-CoA carboxylase, biotin carboxylase, biotin carboxyl carrier protein: A8713_19755.
  3-Hydroxypropionyl-CoA <=> Propenoyl-CoA. 3-Hydroxypropionyl-CoA <=> Propenoyl-CoA + H2O (R03045, EC 4.2.1.17). Catalysed by enoyl-CoA hydratase: A8713_22080, A8713_24695; 3-hydroxyacyl-CoA dehydrogenase / enoyl-CoA hydratase / 3-hydroxybutyryl-CoA epimerase: A8713_27215.
  Propanoyl-CoA <=> (S)-Methylmalonyl-CoA. ATP + Propanoyl-CoA + HCO3- <=> ADP + Orthophosphate + (S)-Methylmalonyl-CoA (R01859, EC 6.4.1.3). Catalysed by acetyl-CoA/propionyl-CoA/long-chain acyl-CoA carboxylase, biotin carboxylase, biotin carboxyl carrier protein: A8713_19755; propionyl-CoA/long-chain acyl-CoA carboxylase carboxyl transferase subunit: A8713_19775; acyl-CoA carboxylase epsilon subunit: A8713_19770.
  (S)-Methylmalonyl-CoA <=> (R)-Methylmalonyl-CoA. (R)-Methylmalonyl-CoA <=> (S)-Methylmalonyl-CoA (R02765, EC 5.1.99.1). Catalysed by methylmalonyl-CoA/ethylmalonyl-CoA epimerase: A8713_21770.
  (R)-Methylmalonyl-CoA <=> Succinyl-CoA (R00833, EC 5.4.99.2). Catalysed by methylmalonyl-CoA mutase: A8713_27900, A8713_27905; methylmalonyl-CoA mutase, N-terminal domain: A8713_19550.
  2-Hydroxymuconate semialdehyde <=> 2-Hydroxymuconate. 2-Hydroxymuconate semialdehyde + NAD+ + H2O <=> 2-Hydroxymuconate + NADH + H+ (R02762, EC 1.2.1.85). Catalysed by aminomuconate-semialdehyde/2-hydroxymuconate-6-semialdehyde dehydrogenase: A8713_24460.
  gamma-Oxalocrotonate <=> 2-Hydroxy-2,4-pentadienoate. gamma-Oxalocrotonate <=> 2-Hydroxy-2,4-pentadienoate + CO2 (R02602, EC 4.1.1.77). Catalysed by 2-oxo-3-hexenedioate decarboxylase: A8713_24465.
  2-Hydroxy-5-methyl-cis,cis-muconic semialdehyde <=> 2-Hydroxy-5-methyl-cis,cis-muconate. 2-Hydroxy-5-methyl-cis,cis-muconic semialdehyde + NAD+ + H2O <=> 2-Hydroxy-5-methyl-cis,cis-muconate + NADH + H+ (R05353, EC 1.2.1.85). Catalysed by aminomuconate-semialdehyde/2-hydroxymuconate-6-semialdehyde dehydrogenase: A8713_24460.
  2-Oxo-5-methyl-cis-muconate <=> 2-Hydroxy-cis-hex-2,4-dienoate. 2-Oxo-5-methyl-cis-muconate <=> 2-Hydroxy-cis-hex-2,4-dienoate + CO2 (R05374, EC 4.1.1.77). Catalysed by 2-oxo-3-hexenedioate decarboxylase: A8713_24465.
  (2S)-Ethylmalonyl-CoA <=> (2R)-Ethylmalonyl-CoA (R09979, EC 5.1.99.1). Catalysed by methylmalonyl-CoA/ethylmalonyl-CoA epimerase: A8713_21770.
  (2R)-Ethylmalonyl-CoA <=> (2S)-Methylsuccinyl-CoA (R09292, EC 5.4.99.63). Catalysed by ethylmalonyl-CoA mutase: A8713_26355.
  Oxaloacetate + Acetyl-CoA <=> Citrate. Citrate + CoA <=> Acetyl-CoA + H2O + Oxaloacetate (R00351, EC 2.3.3.1, 2.3.3.5). Catalysed by citrate synthase: A8713_10880, A8713_13535, A8713_24735.
  Isocitrate <=> Oxalosuccinate. Isocitrate + NADP+ <=> Oxalosuccinate + NADPH + H+ (R01899, EC 1.1.1.42). Catalysed by isocitrate dehydrogenase: A8713_28155.
  Oxalosuccinate <=> 2-Oxoglutarate. Oxalosuccinate <=> 2-Oxoglutarate + CO2 (R00268, EC 1.1.1.42). Catalysed by isocitrate dehydrogenase: A8713_28155.
  2-Oxoglutarate <=> L-Glutamate. L-Glutamate + NADP+ + H2O <=> 2-Oxoglutarate + Ammonia + NADPH + H+ (R00248, EC 1.4.1.13, 1.4.1.3, 1.4.1.4). Catalysed by glutamate dehydrogenase (NAD(P)+): A8713_31420; glutamate dehydrogenase (NADP+): A8713_18630; glutamate synthase (NADPH) large chain: A8713_07560; glutamate synthase (NADPH) small chain: gltD (A8713_07340), gltD (A8713_07555).
  Glycine <=> L-Serine. 5,10-Methylenetetrahydrofolate + Glycine + H2O <=> Tetrahydrofolate + L-Serine (R00945, EC 2.1.2.1). Catalysed by glycine hydroxymethyltransferase: A8713_19390, A8713_21605, A8713_22135.
  D-Glycerate <=> 2-Phospho-D-glycerate. D-Glycerate + ATP <=> 2-Phospho-D-glycerate + ADP (R08572, EC 2.7.1.165). Catalysed by glycerate 2-kinase: A8713_26325.
  2-Phospho-D-glycerate <=> Phosphoenolpyruvate. 2-Phospho-D-glycerate <=> Phosphoenolpyruvate + H2O (R00658, EC 4.2.1.11). Catalysed by enolase 1/2/3: A8713_12585, A8713_27455.
  Acetate <=> Acetyl-CoA. ATP + Acetate + CoA <=> AMP + Diphosphate + Acetyl-CoA (R00235, EC 6.2.1.1). Catalysed by acetyl-CoA synthetase: A8713_17095, A8713_25830.
  10-Formyltetrahydrofolate <=> 5,10-Methenyltetrahydrofolate. 5,10-Methenyltetrahydrofolate + H2O <=> 10-Formyltetrahydrofolate + H+ (R01655, EC 3.5.4.9). Catalysed by methylenetetrahydrofolate dehydrogenase (NADP+) / methenyltetrahydrofolate cyclohydrolase: A8713_19300, A8713_29565.
  5,10-Methenyltetrahydrofolate <=> 5,10-Methylenetetrahydrofolate. 5,10-Methylenetetrahydrofolate + NADP+ <=> 5,10-Methenyltetrahydrofolate + NADPH (R01220, EC 1.5.1.5). Catalysed by methylenetetrahydrofolate dehydrogenase (NADP+) / methenyltetrahydrofolate cyclohydrolase: A8713_19300, A8713_29565.
  5,10-Methylenetetrahydrofolate <=> 5-Methyltetrahydrofolate. 5-Methyltetrahydrofolate + NAD+ <=> 5,10-Methylenetetrahydrofolate + NADH + H+ (R07168, EC 1.5.1.54). Catalysed by methylenetetrahydrofolate reductase (NADH): A8713_07940.
  Cadaverine <=> 5-Aminopentanal. Cadaverine + 2-Oxoglutarate <=> 5-Aminopentanal + L-Glutamate (R12214, EC 2.6.1.82). Catalysed by putrescine aminotransferase: A8713_23985.
  (2R)-3-Sulfolactate <=> 3-Sulfopyruvate. (2R)-3-Sulfolactate + NAD+ <=> 3-Sulfopyruvate + NADH + H+ (R07136, EC 1.1.1.37). Catalysed by malate dehydrogenase: A8713_19320.
  D-Galactonate <=> 2-Dehydro-3-deoxy-D-galactonate. D-Galactonate <=> 2-Dehydro-3-deoxy-D-galactonate + H2O (R03033, EC 4.2.1.6). Catalysed by galactonate dehydratase: A8713_09410.
  3-Oxopropanoate <=> Acetyl-CoA. 3-Oxopropanoate + CoA + NAD+ <=> Acetyl-CoA + CO2 + NADH + H+ (R00705, EC 1.2.1.18, 1.2.1.27). Catalysed by malonate-semialdehyde dehydrogenase (acetylating) / methylmalonate-semialdehyde dehydrogenase: A8713_10850, A8713_24675.
  3-Oxopropanoate <=> Acetyl-CoA. 3-Oxopropanoate + CoA + NADP+ <=> Acetyl-CoA + CO2 + NADPH + H+ (R00706, EC 1.2.1.18). Catalysed by malonate-semialdehyde dehydrogenase (acetylating) / methylmalonate-semialdehyde dehydrogenase: A8713_10850, A8713_24675.
  D-Fructose 6-phosphate <=> D-Fructose 1,6-bisphosphate. ATP + D-Fructose 6-phosphate <=> ADP + D-Fructose 1,6-bisphosphate (R00756, EC 2.7.1.11). Catalysed by ATP-dependent phosphofructokinase / diphosphate-dependent phosphofructokinase: A8713_04045, A8713_08020, A8713_21880.
  2-Oxo-2,3-dihydrofuran-5-acetate <=> 3-Oxoadipate. 2-Oxo-2,3-dihydrofuran-5-acetate + H2O <=> 3-Oxoadipate (R02991, EC 3.1.1.24). Catalysed by 3-oxoadipate enol-lactonase / 4-carboxymuconolactone decarboxylase: A8713_26175, A8713_27080.
  Thiosulfate <=> Tetrathionate. 2 Thiosulfate + Decylubiquinone <=> Tetrathionate + Decylubiquinol (R07177, EC 1.8.5.2). Catalysed by thiosulfate dehydrogenase (quinone) large subunit: A8713_19125.
  Acetaldehyde <=> Acetate. Acetaldehyde + NAD+ + H2O <=> Acetate + NADH + H+ (R00710, EC 1.2.1.3). Catalysed by aldehyde dehydrogenase (NAD+): A8713_06150, A8713_17315, A8713_19715.
  Glycolate <=> Glyoxylate. Glycolate + Oxygen <=> Glyoxylate + Hydrogen peroxide (R00475, EC 1.1.3.15). Catalysed by glycolate dehydrogenase FAD-linked subunit: A8713_11770.
  Glycolate <=> Glyoxylate. Glycolate + Acceptor <=> Glyoxylate + Reduced acceptor (R00476, EC 1.1.99.14). Catalysed by glycolate dehydrogenase FAD-linked subunit: A8713_11770.
  Fumarate + Acetoacetate <=> 4-Fumarylacetoacetate. Acetoacetate + Fumarate <=> 4-Fumarylacetoacetate + H2O (R01364, EC 3.7.1.2). Catalysed by fumarylacetoacetase: A8713_18265.
  (S)-Malate <=> Glyoxylate. (S)-Malate + CoA <=> Acetyl-CoA + H2O + Glyoxylate (R00472, EC 2.3.3.9). Catalysed by malate synthase: A8713_26030.
  Pyruvate <=> Phosphoenolpyruvate. ATP + Pyruvate <=> ADP + Phosphoenolpyruvate (R00200, EC 2.7.1.40). Catalysed by pyruvate kinase: A8713_07500, A8713_21865.
  Phosphoenolpyruvate <=> 3-Phosphonopyruvate (R00661, EC 5.4.2.9). Catalysed by phosphoenolpyruvate phosphomutase: A8713_00495.
  3-Phosphonopyruvate <=> Phosphonoacetaldehyde. 3-Phosphonopyruvate <=> Phosphonoacetaldehyde + CO2 (R04053, EC 4.1.1.82). Catalysed by phosphonopyruvate decarboxylase: A8713_00490.
  Phosphoenolpyruvate <=> Enolpyruvoyl-2-diphospho-5'-guanosine. Phosphoenolpyruvate + GTP <=> Enolpyruvoyl-2-diphospho-5'-guanosine + Diphosphate (R12646, EC 2.7.7.105). Catalysed by 2-phospho-L-lactate/phosphoenolpyruvate guanylyltransferase: A8713_22665.
  Enolpyruvoyl-2-diphospho-5'-guanosine + 7,8-Didemethyl-8-hydroxy-5-deazariboflavin <=> Dehydro coenzyme F420-0. Enolpyruvoyl-2-diphospho-5'-guanosine + 7,8-Didemethyl-8-hydroxy-5-deazariboflavin <=> GMP + Dehydro coenzyme F420-0 (R12648, EC 2.7.8.28). Catalysed by LPPG:FO 2-phospho-L-lactate transferase: A8713_12280.
